Phosphatidylcholine Biosynthesis PC(22:5(4Z,7Z,10Z,13Z,16Z)/22:5(7Z,10Z,13Z,16Z,19Z)) (SMP0087170, PW088189)

Organism: Rattus norvegicus
Category: Metabolite Pathway / Metabolic
Propagated by homology from PW015807

Reactions and transport
1. PS(22:5(4Z,7Z,10Z,13Z,16Z)/22:5(7Z,10Z,13Z,16Z,19Z)) => PE(22:5(4Z,7Z,10Z,13Z,16Z)/22:5(7Z,10Z,13Z,16Z,19Z)) + Carbon dioxide; catalyst: Phosphatidylserine decarboxylase proenzyme, mitochondrial (Pisd)
2. Transport: PE(22:5(4Z,7Z,10Z,13Z,16Z)/22:5(7Z,10Z,13Z,16Z,19Z)) [Mitochondrial Inner Membrane] => PE(22:5(4Z,7Z,10Z,13Z,16Z)/22:5(7Z,10Z,13Z,16Z,19Z)) [Mitochondrial membrane]
3. Transport: PE(22:5(4Z,7Z,10Z,13Z,16Z)/22:5(7Z,10Z,13Z,16Z,19Z)) [Endoplasmic Reticulum Membrane] => PE(22:5(4Z,7Z,10Z,13Z,16Z)/22:5(7Z,10Z,13Z,16Z,19Z)) [Mitochondrial membrane]
4. PE(22:5(4Z,7Z,10Z,13Z,16Z)/22:5(7Z,10Z,13Z,16Z,19Z)) + S-Adenosylmethionine => S-Adenosylhomocysteine + PE-NMe(22:5(4Z,7Z,10Z,13Z,16Z)/22:5(7Z,10Z,13Z,16Z,19Z)); catalyst: Phosphatidylethanolamine N-methyltransferase (Pemt)
5. PE-NMe(22:5(4Z,7Z,10Z,13Z,16Z)/22:5(7Z,10Z,13Z,16Z,19Z)) + S-Adenosylmethionine => PE-NMe2(22:5(4Z,7Z,10Z,13Z,16Z)/22:5(7Z,10Z,13Z,16Z,19Z)) + S-Adenosylhomocysteine; catalyst: Phosphatidylethanolamine N-methyltransferase (Pemt); EC 2.1.1.71
6. PE-NMe2(22:5(4Z,7Z,10Z,13Z,16Z)/22:5(7Z,10Z,13Z,16Z,19Z)) + S-Adenosylmethionine => S-Adenosylhomocysteine + PC(22:5(4Z,7Z,10Z,13Z,16Z)/22:5(7Z,10Z,13Z,16Z,19Z)); catalyst: Phosphatidylethanolamine N-methyltransferase (Pemt); EC 2.1.1.71
7. Transport: PC(22:5(4Z,7Z,10Z,13Z,16Z)/22:5(7Z,10Z,13Z,16Z,19Z)) [Endoplasmic Reticulum Membrane] => PC(22:5(4Z,7Z,10Z,13Z,16Z)/22:5(7Z,10Z,13Z,16Z,19Z)) [Mitochondrial membrane]
8. Ethanolamine + Adenosine triphosphate => Adenosine diphosphate + Hydrogen Ion + O-Phosphoethanolamine; catalyst: Choline/ethanolamine kinase (Chka); EC 2.7.1.82
9. Cytidine triphosphate + O-Phosphoethanolamine => CDP-Ethanolamine + Pyrophosphate; catalyst: Ethanolamine-phosphate cytidylyltransferase (Pcyt2); EC 2.7.7.14
10. CDP-Ethanolamine + DG(22:5(4Z,7Z,10Z,13Z,16Z)/22:5(7Z,10Z,13Z,16Z,19Z)/0:0) => Cytidine monophosphate + PE(22:5(4Z,7Z,10Z,13Z,16Z)/22:5(7Z,10Z,13Z,16Z,19Z)); catalyst: Cholinephosphotransferase 1 (Chpt1)
11. Choline + Adenosine triphosphate => Adenosine diphosphate + Phosphorylcholine; catalyst: Choline/ethanolamine kinase (Chka)
12. Cytidine triphosphate + Phosphorylcholine => CDP-Choline + Pyrophosphate; catalyst: Choline-phosphate cytidylyltransferase (Pcyt1a); EC 2.7.7.15
13. DG(22:5(4Z,7Z,10Z,13Z,16Z)/22:5(7Z,10Z,13Z,16Z,19Z)/0:0) + CDP-Choline => Cytidine monophosphate + Hydrogen Ion + PC(22:5(4Z,7Z,10Z,13Z,16Z)/22:5(7Z,10Z,13Z,16Z,19Z)); catalyst: Cholinephosphotransferase 1 (Chpt1)

Proteins
Phosphatidylethanolamine N-methyltransferase (Pemt, Q08388); Phosphatidylserine decarboxylase proenzyme, mitochondrial (Pisd, D3ZAW2); Choline-phosphate cytidylyltransferase A (Pcyt1a, P19836); Ethanolamine-phosphate cytidylyltransferase (Pcyt2, O88637); Choline kinase alpha (Chka, Q01134); Cholinephosphotransferase 1 (Chpt1, Q66H21)

Metabolites
Adenosine diphosphate; Adenosine triphosphate; CDP-Choline; CDP-Ethanolamine; Carbon dioxide; Choline; Cytidine monophosphate; Cytidine triphosphate; DG(22:5(4Z,7Z,10Z,13Z,16Z)/22:5(7Z,10Z,13Z,16Z,19Z)/0:0); Ethanolamine; Hydrogen Ion; O-Phosphoethanolamine; PC(22:5(4Z,7Z,10Z,13Z,16Z)/22:5(7Z,10Z,13Z,16Z,19Z)); PE(22:5(4Z,7Z,10Z,13Z,16Z)/22:5(7Z,10Z,13Z,16Z,19Z)); PE-NMe(22:5(4Z,7Z,10Z,13Z,16Z)/22:5(7Z,10Z,13Z,16Z,19Z)); PE-NMe2(22:5(4Z,7Z,10Z,13Z,16Z)/22:5(7Z,10Z,13Z,16Z,19Z)); PS(22:5(4Z,7Z,10Z,13Z,16Z)/22:5(7Z,10Z,13Z,16Z,19Z)); Phosphorylcholine; Pyrophosphate; S-Adenosylhomocysteine; S-Adenosylmethionine

Summary
Phosphatidylcholines (PC) are a class of phospholipids that incorporate a phosphocholine headgroup into a diacylglycerol backbone. They are the most abundant phospholipid in eukaryotic cell membranes and has both structural and signalling roles. In eukaryotes, there exist two phosphatidylcholine biosynthesis pathways: the Kennedy pathway and the methylation pathway. The Kennedy pathway begins with the direct phosphorylation of free choline into phosphocholine followed by conversion into CDP-choline and subsequently phosphatidylcholine. It is the major synthesis route in animals. The methylation pathway involves the 3 successive methylations of phosphatidylethanolamine to form phosphatidylcholine. The first reaction of the Kennedy pathway involves the cytosol-localized enzyme choline/ethanolamine kinase catalyzing the conversion of choline into phosphocholine. Second, choline-phosphate cytidylyltransferase, localized to the endoplasmic reticulum membrane, catalyzes the conversion of phosphocholine to CDP-choline. Last, choline/ethanolaminephosphotransferase catalyzes phosphatidylcholine biosynthesis from CDP-choline. It requires either magnesium or manganese ions as cofactors. A parallel Kennedy pathway forms phosphatidylethanolamine from ethanolamine - the only difference being a different enzyme, ethanolamine-phosphate cytidylyltransferase, catalyzing the second step. Phosphatidylethanolamine is also synthesized from phosphatidylserine in the mitochondrial membrane by phosphatidylserine decarboxylase. Phosphatidylethanolamine funnels into the methylation pathway in which phosphatidylethanolamine N-methyltransferase (PEMT) then catalyzes three sequential N-methylation steps to convert phosphatidylethanolamine to phosphatidylcholine. PEMT uses S-adenosyl-L-methionine as a methyl donor.

References
PMID 10493918, PMID 15489334, PMID 22673903, PMID 2166941, PMID 8381041